Lactobacillus acidophilus strain WG-LB-IV (Tjmoutinho/Lactobacillus): Tyrosine metabolism
Organism: Lactobacillus acidophilus
4 reactions and 4 genes.
The model file names no subsystems; reactions are grouped by the subsystem or pathway that their identifiers have in BiGG, VMH, KEGG or MetaCyc, so a group may be only a fragment of its pathway.

1. L-tyrosine carboxy-lyase (tyramine-forming) (rxn00529_c), EC 4.1.1.25, 4.1.1.28
   H+ + L-Tyrosine => CO2 + Tyramine  (cytosol)
   Genes: 1579__SBML_DOT&SBML_DOT__peg_._1725

2. 3,4-Dihydroxy-L-phenylalanine carboxy-lyase (rxn01499_c), EC 4.1.1.25, 4.1.1.28
   H+ + L-Dopa <=> CO2 + Dopamine  (cytosol)
   Genes: 1579__SBML_DOT&SBML_DOT__peg_._1725

3. 4-Hydroxyphenylpyruvate:oxygen oxidoreductase (decarboxylating) (rxn00033_c), EC 1.2.3.13
   O2 + 2 p-hydroxyphenylpyruvate <=> 2 CO2 + 2 4-Hydroxyphenylacetate  (cytosol)
   Genes: 1579__SBML_DOT&SBML_DOT__peg_._287

4. 3,4-Dihydroxyphenylethyleneglycol:NAD+ oxidoreductase (rxn03333_c), EC 1.1.1.1
   NAD + 3,4-Dihydroxyphenylethyleneglycol <=> NADH + H+ + 3,4-Dihydroxymandelaldehyde  (cytosol)
   Genes: 1579__SBML_DOT&SBML_DOT__peg_._132 or 1579__SBML_DOT&SBML_DOT__peg_._1703

Genes: 1579__SBML_DOT&SBML_DOT__peg_._1725, 1579__SBML_DOT&SBML_DOT__peg_._287, 1579__SBML_DOT&SBML_DOT__peg_._132, 1579__SBML_DOT&SBML_DOT__peg_._1703